Phenylpropanoid biosynthesis in Neisseria subflava
Subsystem of 28449.59 (emmamglass/PATHGENN), a genome-scale metabolic model of Neisseria subflava. It holds 4 reactions and 3 genes.
The model file names no subsystems; reactions are grouped by the subsystem or pathway that their identifiers have in BiGG, VMH, KEGG or MetaCyc, so a group may be only a fragment of its pathway.
The model names genes by KEGG entries, such as nfv:FAH67_08435. These are probably homologs, not this organism's own genes.

reaction | equation | compartment | EC | gene rule | PMID
rxn02118_c: phenylacrylic acid decarboxylase | 4-Coumarate + H+ → 4-Vinylphenol + CO2 | cytosol | 4.1.1.- | nfv:FAH67_08435 | -
rxn02415_c: rxn02415 | Caffeate + H+ → 3,4-Dihydroxystyrene + CO2 | cytosol | 4.1.1.- | nfv:FAH67_08435 | -
rxn33569_c: Beta-D-Glucosyl-2-Coumarinate Glucohydrolase | beta-D-Glucosyl-2-coumarinate + H2O ⇌ 2-Coumarinate + beta-D-Glucose | cytosol | 3.2.1.21 | now:GBF35_11770 | -
rxn33703_c: S-Adenosyl-L-Methionine:Caffeoyl-Coa 3-O-Methyltransferase | 5-Hydroxyferuloyl-CoA + S-Adenosyl-L-methionine ⇌ Sinapoyl-CoA + S-Adenosyl-homocysteine + H+ | cytosol | 2.1.1.104 | npu:Npun_R3683 | -

Genes: nfv:FAH67_08435, now:GBF35_11770, npu:Npun_R3683